# Citrate Lyase Activation (PW686372)

Organism: Klebsiella pneumoniae BIDMC 31
Category: Metabolic
Propagated by homology from PW002075

## Summary
The citrate lyase activation starts with a 3-dephospho-CoA reacting with ATP and a hydrogen ion through a triphosphoribosyl-dephospho-CoA synthase resulting in a adenine and a 2'-(5'-triphospho-alpha-D-ribosyl)-3'-dephospho-CoA. The latter compound in turn reacts with with a citrate lyase acyl-carrier protein through a apo-citrate lyase phosphoribosyl-dephospho-CoA transferase resulting in the release of a pyrophosphate and a hydrogen ion and a holo citrate lyase acyl-carrier protein.This protein complex can either react with a hydrogen ion and a acetate resulting in the release of a water and an acetyl-holo citrate lyase acyl-carrier protein. The holo acyl-carrier protein creacts with an ATP and an acetate through a citrate lyase synthase resulting in the release of an AMP, a pyrophosphate and an acetyl-holo citrate lyase acyl-ccarrier protein. The holo citrate lyase acyl-carrier protein can also interact with an S-acetyl phosphopantethiene resulting in the release of a 4-phosphopantethiene and an acetyl-holo citrate lyase acyl-carrier protein.